428 (emmaatlls/git_repository_emma): Butanoate metabolism
Organism: an organism or community that the file does not name
14 reactions and 20 genes.
The model file names no subsystems; reactions are grouped by the subsystem or pathway that their identifiers have in BiGG, VMH, KEGG or MetaCyc, so a group may be only a fragment of its pathway.

reaction | equation | compartment | EC | gene rule | PMID
BDH: 3-HYDROXYBUTYRATE-DEHYDROGENASE-RXN | (R)-3-Hydroxybutanoate + NAD+ <-> Acetoacetate + H+ + NADH | cytosol | 1.1.1.30 | IHNGAE_02345 or IHNGAE_04540 | -
HBCO_nadp: 3-Hydroxybutanoyl-CoA:NADP+ oxidoreductase | Acetoacetyl-CoA + H+ + NADPH <-> (S)-3-Hydroxybutanoyl-CoA + NADP+ | cytosol | 1.1.1.157, 1.1.1.35 | IHNGAE_03481 | -
HCO3E: HCO3 equilibration reaction | CO2 + H2O <-> H+ + Bicarbonate | cytosol | 4.2.1.1 | IHNGAE_00978 or IHNGAE_04810 (can also be spontaneous) | -
HMGL_2 | Hydroxymethylglutaryl CoA -> Acetoacetate + Acetyl-CoA | cytosol | - | IHNGAE_01091 or IHNGAE_01239 or IHNGAE_01245 or IHNGAE_01418 or IHNGAE_04789 or IHNGAE_04915 | -
AAAN | Acetaldehyde + Acetyl-CoA + H+ + NADH <-> S-acetoin + CoA + NAD+ | cytosol | - | - | -
T2ECR | Crotonoyl-CoA + H+ + NADPH -> Butanoyl-CoA + NADP+ | cytosol | - | IHNGAE_01423 | -
BTCOARx: Butyryl-coA reductase (NADH) | Butanoyl-CoA + H+ + NADH -> Butanal + CoA + NAD+ | cytosol | 1.2.1.10, 1.2.1.57, 1.2.1.87 | IHNGAE_02408 | -
BTS: Butanol synthase | Butanal + H+ + NADH <-> 1-Butanol + NAD+ | cytosol | 1.1.1.- | IHNGAE_01241 or IHNGAE_02408 or IHNGAE_02578 or IHNGAE_02656 or IHNGAE_03273 | -
BTS_nadph: Butanol synthase (NADPH) | Butanal + H+ + NADPH -> 1-Butanol + NADP+ | cytosol | 1.1.1.-, 1.1.1.1, 1.1.1.188, 1.1.1.2, 1.1.1.21 | - | -
VACOAI_2 | 4 H+ + Vinylacetyl-CoA <-> Crotonyl-CoA | cytosol | - | - | -
ACTD: Acetoin dehydrogenase | R Acetoin + NAD+ -> Diacetyl + H+ + NADH | cytosol | 1.1.1.303 | IHNGAE_00122 or IHNGAE_02739 | -
ACTD_1 | Diacetyl + NADH + H+ -> R Acetoin + NAD+ | cytosol | - | IHNGAE_03078 | -
ACTDa: Acetoin dehydrogenase | R Acetoin + NADP+ -> Diacetyl + H+ + NADPH | cytosol | - | IHNGAE_00122 or IHNGAE_02739 | -
SAOR | Diacetyl + NADH + H+ -> S-acetoin + NAD+ | cytosol | - | IHNGAE_03078 | -

Genes: IHNGAE_00122, IHNGAE_02739, IHNGAE_03078, IHNGAE_02345, IHNGAE_04540, IHNGAE_02408, IHNGAE_01241, IHNGAE_02578, IHNGAE_02656, IHNGAE_03273, IHNGAE_03481, IHNGAE_00978, IHNGAE_04810, IHNGAE_01091, IHNGAE_01239, IHNGAE_01245, IHNGAE_01418, IHNGAE_04789, IHNGAE_04915, IHNGAE_01423